Lactobacillus rhamnosus strain Lrh6 (Tjmoutinho/Lactobacillus): Reactions with no subsystem (part 2 of 2)
Organism: Lacticaseibacillus rhamnosus
300 reactions and 218 genes.

- ATP + Nucleoside phosphate <-> ADP + NDP in the cytosol. ATP:nucleoside-phosphate phosphotransferase (EC 2.7.4.4), encoded by 47715_._153_._peg_._718.
- 24 ATP + 24 D-Alanine + Myristoyllipoteichoic acid (n=24), linked, unsubstituted -> 24 PPi + 24 AMP + 50 H+ + Myristoyllipoteichoic acid (n=24), linked, D-alanine substituted in the cytosol. myristoyl-lipoteichoic acid synthesis (n=24), unlinked, D-alanine substituted, encoded by 47715_._153_._peg_._1456.
- ATP + 1,2-Diacyl-sn-glycerol ditetradec-7-enoyl <-> ADP + 1,2-ditetradec-7-enoyl-sn-glycerol 3-phosphate in the cytosol. diacylglycerol kinase (n-C14:1) (EC 2.7.1.107), encoded by 47715_._153_._peg_._2445.
- CTP + 1,2-ditetradec-7-enoyl-sn-glycerol 3-phosphate <-> PPi + H+ + CDP-1,2-ditetradec-7-enoylglycerol in the cytosol. CDP-diacylglycerol synthetase (n-C14:1) (EC 2.7.7.41), encoded by 47715_._153_._peg_._930.
- H2S2O3 + O-Acetyl-L-serine + trdrd -> Acetate + H+ + Sulfite + L-Cysteine + trdox in the cytosol. O3-acetyl-L-serine:thiosulfate 2-amino-2-carboxyethyltransferase (reducing, L-cysteine-forming) (EC 2.5.1.47, 2.5.1.49), encoded by 47715_._153_._peg_._475.
- Citrate <-> Acetate + Oxaloacetate in the cytosol. citrate oxaloacetate-lyase (forming acetate from the pro-S carboxymethyl group of citrate) (EC 4.1.3.6), encoded by 47715_._153_._peg_._808 or 47715_._153_._peg_._807 or 47715_._153_._peg_._809.
- NADH + H+ + Menaquinone 8 -> NAD + Menaquinol 8 in the cytosol. NADH dehydrogenase (menaquinone-8 & 0 protons) (EC 1.6.5.3), encoded by 47715_._153_._peg_._1530.
- NADH + H+ + 2-Demethylmenaquinone 8 -> NAD + 2-Demethylmenaquinol 8 in the cytosol. quinone reductase (EC 1.6.5.2, 1.6.5.3), encoded by 47715_._153_._peg_._1530.
- NAD + (R)-Mandelate <-> NADH + H+ + Benzoylformate in the cytosol. rxn02687 (EC 1.1.1.379, 1.2.1.-), encoded by 47715_._153_._peg_._375.
- Malonyl-acyl-carrierprotein- + 4-methyl-pentanoyl-ACP -> CO2 + ACP + 6-methyl-3-oxo-heptanoyl-ACP in the cytosol. 4-methyl-pentanoyl-ACP:malonyl-[acyl-carrier-protein] C-acyltransferase (decarboxylating) (EC 2.3.1.0), encoded by 47715_._153_._peg_._602 and 47715_._153_._peg_._607.
- ATP + Volemulose <-> ADP + Sedoheptulose 1-phosphate in the cytosol. ATP:sedoheptulose 1-phosphotransferase (EC 2.7.1.3), encoded by 47715_._153_._peg_._2531.
- NADH + 2 H+ + Riboflavin <-> NAD + Reduced riboflavin in the cytosol. reduced-riboflavin:NAD+ oxidoreductase (EC 1.5.1.30, 1.5.1.41), encoded by 47715_._153_._peg_._727.
- H+ + ALCTT -> CO2 + ACTN in the cytosol. 2-Acetolactate carboxy-lyase (EC 4.1.1.5), encoded by 47715_._153_._peg_._2774.
- NAD + TTP <-> NADP + H+ + dTDP in the cytosol. NAD kinase (dTTP) (EC 2.7.1.23), encoded by 47715_._153_._peg_._551.
- H2O + gly-pro-L -> Glycine + L-Proline in the cytosol. methionyl aminopeptidase, encoded by 47715_._153_._peg_._2928 or (47715_._153_._peg_._243 or 47715_._153_._peg_._731).
- ATP + CoA + fa4 -> PPi + AMP + fa4coa in the cytosol. FACOAL150(anteiso) (EC 6.2.1.3), encoded by 47715_._153_._peg_._1679.
- L-Lactate + Ubiquinone-8 -> Pyruvate + Ubiquinol-8 in the cytosol. lactate oxidation (EC 1.1.2.3), encoded by 47715_._153_._peg_._1879 or 47715_._153_._peg_._1967 or 47715_._153_._peg_._2128 or 47715_._153_._peg_._907.
- TPP + ALCTT <-> Pyruvate + 2-Hydroxyethyl-ThPP in the cytosol. 2-Acetolactate pyruvate-lyase (carboxylating) (EC 2.2.1.6), encoded by 47715_._153_._peg_._788.
- Malonyl-acyl-carrierprotein- + 6-methyl-heptanoyl-ACP -> CO2 + ACP + 8-methyl-3-oxo-nonanoyl-ACP in the cytosol. 6-methyl-heptanoyl-ACP:malonyl-[acyl-carrier-protein] C-acyltransferase (decarboxylating) (EC 2.3.1.0), encoded by 47715_._153_._peg_._602 and 47715_._153_._peg_._607.
- ATP + 1,2-Diisopentadecanoyl-sn-glycerol <-> ADP + 1,2-diisopentadecanoyl-sn-glycerol 3-phosphate in the cytosol. isopentadecanoyl-Diacylglycerol kinase (EC 2.7.1.107), encoded by 47715_._153_._peg_._2445.
- CTP + 1,2-diisopentadecanoyl-sn-glycerol 3-phosphate <-> PPi + H+ + CDP-1,2-diisopentadecanoylglycerol in the cytosol. isopentadecanoyl-phosphatidate cytidylyltransferase (EC 2.7.7.41), encoded by 47715_._153_._peg_._930.
- H2O + H+ + Biuret <-> CO2 + NH3 + Urea in the cytosol. Biuret amidohydrolase (EC 3.5.1.84), encoded by 47715_._153_._peg_._2505.
- D-Ribose <-> D-Ribulose in the cytosol. D-ribose aldose-ketose-isomerase (EC 5.3.1.20), encoded by 47715_._153_._peg_._402.
- ATP + 1,2-Diacyl-sn-glycerol dioctadec-11-enoyl <-> ADP + 1,2-dioctadec-11-enoyl-sn-glycerol 3-phosphate in the cytosol. diacylglycerol kinase (n-C18:1) (EC 2.7.1.107), encoded by 47715_._153_._peg_._2445.
- CTP + 1,2-dioctadec-11-enoyl-sn-glycerol 3-phosphate <-> PPi + H+ + CDP-1,2-dioctadec-11-enoylglycerol in the cytosol. CDP-diacylglycerol synthetase (n-C18:1) (EC 2.7.7.41), encoded by 47715_._153_._peg_._930.
- ATP + 1,2-Diacyl-sn-glycerol dihexadecanoyl <-> ADP + 1,2-dihexadecanoyl-sn-glycerol 3-phosphate in the cytosol. diacylglycerol kinase (n-C16:0) (EC 2.7.1.107), encoded by 47715_._153_._peg_._2445.
- CTP + 1,2-dihexadecanoyl-sn-glycerol 3-phosphate <-> PPi + H+ + CDP-1,2-dihexadecanoylglycerol in the cytosol. CDP-diacylglycerol synthetase (n-C16:0) (EC 2.7.7.41), encoded by 47715_._153_._peg_._930.
- 24 ATP + 24 D-Alanine + Isopentadecanoyllipoteichoic acid (n=24), linked, unsubstituted -> 24 PPi + 24 AMP + 48 H+ + Isopentadecanoyllipoteichoic acid (n=24), linked, D-alanine substituted in the cytosol. isopentadecanoyl-lipoteichoic acid synthesis (n=24), unlinked, D-alanine substituted, encoded by 47715_._153_._peg_._1456.
- ATP + NH3 + Undecaprenyl-diphospho-N-acetylmuramoyl-(N-acetylglucosamine)-L-alanyl-D-glutamyl-L-lysyl-D-alanyl-D-alanine -> ADP + Phosphate + H+ + Undecaprenyl-diphospho-N-acetylmuramoyl-(N-acetylglucosamine)-L-alanyl-D-glutaminyl-L-lysyl-D-alanyl-D-alanine in the cytosol. Undecaprenyl-diphospho-N-acetylmuramoyl-(N-acetylglucosamine)- (EC 6.3.1.2), encoded by 47715_._153_._peg_._740.
- H+ + dATP + GMP <-> GDP + dADP in the cytosol. guanylate kinase (GMP:dATP), encoded by 47715_._153_._peg_._718.
- NAD + 5beta-Cholestane-3alpha,7alpha,26-triol <-> NADH + H+ + 3alpha,7alpha-Dihydroxy-5beta-cholestan-26-al in the cytosol. rxn03282 (EC 1.1.1.1), encoded by 47715_._153_._peg_._1481 or 47715_._153_._peg_._302.
- H2O + Brachiose -> 2 D-Glucose in the cytosol. Isomaltose 6-alpha-D-glucanohydrolase (EC 3.2.1.10), encoded by 47715_._153_._peg_._309.
- -> RNA transcription in the cytosol. RNA transcription, encoded by 47715_._153_._peg_._1216 and 47715_._153_._peg_._1253 and 47715_._153_._peg_._1254 and 47715_._153_._peg_._1310 and 47715_._153_._peg_._1311 and 47715_._153_._peg_._1940 and 47715_._153_._peg_._2815 and 47715_._153_._peg_._925 and 47715_._153_._peg_._959.
- H2O + N-Methylhexanamide <-> Methanamine + Hexanoate in the cytosol. N-Methylhexanamide amidohydrolase (EC 3.5.1.39), encoded by 47715_._153_._peg_._573.
- ATP + Protein tyrosine <-> ADP + Protein tyrosine phosphate in the cytosol. ATP:[protein]-L-tyrosine O-phosphotransferase (receptor-type) (EC 2.7.10.1, 2.7.10.2, 2.7.12.1), encoded by 47715_._153_._peg_._664.
- alpha-D-Hexose 1-phosphate <-> alpha-D-Hexose 6-phosphate in the cytosol. alpha-D-Hexose 1-phosphate 1,6-phosphomutase (EC 5.4.2.2), encoded by 47715_._153_._peg_._138.
- 24 ATP + 24 D-Alanine + Isotetradecanoyllipoteichoic acid (n=24), linked, unsubstituted -> 24 PPi + 24 AMP + 48 H+ + Isotetradecanoyllipoteichoic acid (n=24), linked, D-alanine substituted in the cytosol. isotetradecanoyl-lipoteichoic acid synthesis (n=24), unlinked, D-alanine substituted, encoded by 47715_._153_._peg_._1456.
- H2O + Ala-Leu -> L-Alanine + L-Leucine in the cytosol. aminopeptidase (EC 3.4.13.18), encoded by 47715_._153_._peg_._2928 or (47715_._153_._peg_._243 or 47715_._153_._peg_._731).
- NAD + Secondary alcohol <-> NADH + H+ + Ketone in the cytosol. Secondary_alcohol:NAD+ oxidoreductase (EC 1.1.1.1), encoded by 47715_._153_._peg_._1481 or 47715_._153_._peg_._302.
- 24 UDP-glucose + Myristoyllipoteichoic acid (n=24), linked, unsubstituted <-> 24 UDP + Myristoyllipoteichoic acid (n=24), linked, glucose substituted in the cytosol. myristoyl-lipoteichoic acid synthesis (n=24), linked, glucose substituted (EC 2.4.1.52), encoded by 47715_._153_._peg_._246 or 47715_._153_._peg_._247 or 47715_._153_._peg_._87 or 47715_._153_._peg_._88.
- ATP + CoA + fa12 -> PPi + AMP + fa12coa in the cytosol. FACOAL170(anteiso) (EC 6.2.1.3), encoded by 47715_._153_._peg_._1679.
- -> Protein biosynthesis in the cytosol. Protein biosynthesis, encoded by (47715_._153_._peg_._1601 or 47715_._153_._peg_._795) and (47715_._153_._peg_._1664 or 47715_._153_._peg_._559) and 47715_._153_._peg_._1006 and 47715_._153_._peg_._1007 and 47715_._153_._peg_._1008 and 47715_._153_._peg_._1072 and 47715_._153_._peg_._1081 and 47715_._153_._peg_._1173 and 47715_._153_._peg_._1201 and 47715_._153_._peg_._1202 and 47715_._153_._peg_._1215 and 47715_._153_._peg_._1217 and 47715_._153_._peg_._1218 and 47715_._153_._peg_._1219 and 47715_._153_._peg_._1223 and 47715_._153_._peg_._1224 and 47715_._153_._peg_._1225 and 47715_._153_._peg_._1226 and 47715_._153_._peg_._1227 and 47715_._153_._peg_._1228 and 47715_._153_._peg_._1229 and 47715_._153_._peg_._1230 and 47715_._153_._peg_._1231 and 47715_._153_._peg_._1232 and 47715_._153_._peg_._1233 and 47715_._153_._peg_._1234 and 47715_._153_._peg_._1235 and 47715_._153_._peg_._1236 and 47715_._153_._peg_._1237 and 47715_._153_._peg_._1238 and 47715_._153_._peg_._1239 and 47715_._153_._peg_._1240 and 47715_._153_._peg_._1241 and 47715_._153_._peg_._1242 and 47715_._153_._peg_._1248 and 47715_._153_._peg_._1249 and 47715_._153_._peg_._1470 and 47715_._153_._peg_._1505 and 47715_._153_._peg_._1570 and 47715_._153_._peg_._1575 and 47715_._153_._peg_._1696 and 47715_._153_._peg_._1943 and 47715_._153_._peg_._1956 and 47715_._153_._peg_._1958 and 47715_._153_._peg_._1985 and 47715_._153_._peg_._2059 and 47715_._153_._peg_._2114 and 47715_._153_._peg_._2170 and 47715_._153_._peg_._2449 and 47715_._153_._peg_._2455 and 47715_._153_._peg_._2456 and 47715_._153_._peg_._2768 and 47715_._153_._peg_._2817 and 47715_._153_._peg_._2818 and 47715_._153_._peg_._2839 and 47715_._153_._peg_._2842 and 47715_._153_._peg_._2851 and 47715_._153_._peg_._2856 and 47715_._153_._peg_._367 and 47715_._153_._peg_._534 and 47715_._153_._peg_._732 and 47715_._153_._peg_._734 and 47715_._153_._peg_._759 and 47715_._153_._peg_._760 and 47715_._153_._peg_._784 and 47715_._153_._peg_._785 and 47715_._153_._peg_._79 and 47715_._153_._peg_._91 and 47715_._153_._peg_._915 and 47715_._153_._peg_._921 and 47715_._153_._peg_._936 and 47715_._153_._peg_._947 and 47715_._153_._peg_._951 and 47715_._153_._peg_._971 and 47715_._153_._peg_._978.
- NAD + D-mannitol-1-phosphate <-> NADH + H+ + D-fructose-6-phosphate in the cytosol. D-Mannitol-1-phosphate:NAD+ 5-oxidoreductase (EC 1.1.1.17), encoded by 47715_._153_._peg_._1923 or 47715_._153_._peg_._1923.
- ITP + D-fructose-6-phosphate <-> H+ + IDP + D-fructose-1,6-bisphosphate in the cytosol. ITP:D-fructose-6-phosphate 1-phosphotransferase (EC 2.7.1.11), encoded by 47715_._153_._peg_._1037.
- UTP + D-fructose-6-phosphate <-> UDP + H+ + D-fructose-1,6-bisphosphate in the cytosol. UTP:D-fructose-6-phosphate 1-phosphotransferase (EC 2.7.1.11), encoded by 47715_._153_._peg_._1037.
- ADP + D-fructose-6-phosphate <-> AMP + 2 H+ + D-fructose-1,6-bisphosphate in the cytosol. ADP:D-fructose-6-phosphate 1-phosphotransferase (EC 2.7.1.146), encoded by 47715_._153_._peg_._214.
- CTP + D-fructose-6-phosphate <-> H+ + CDP + D-fructose-1,6-bisphosphate in the cytosol. CTP:D-fructose-6-phosphate 1-phosphotransferase (EC 2.7.1.11), encoded by 47715_._153_._peg_._1037.
- D-mannose-6-phosphate <-> D-fructose-6-phosphate in the cytosol. D-mannose-6-phosphate aldose-ketose-isomerase (EC 5.3.1.8), encoded by 47715_._153_._peg_._258.
- D-glucose-6-phosphate <-> D-fructose-6-phosphate in the cytosol. D-glucose-6-phosphate aldose-ketose-isomerase (EC 5.3.1.9), encoded by 47715_._153_._peg_._2719.
- Malonyl-acyl-carrierprotein- + 12-methyl-tridecanoyl-ACP -> CO2 + ACP + 14-methyl-3-oxo-pentadecanoyl-ACP in the cytosol. 12-methyl-tridecanoyl-ACP:malonyl-[acyl-carrier-protein] C-acyltransferase (decarboxylating) (EC 2.3.1.0), encoded by 47715_._153_._peg_._602 and 47715_._153_._peg_._607.
- ATP + 1,2-Diisohexadecanoyl-sn-glycerol <-> ADP + 1,2-diisohexadecanoyl-sn-glycerol 3-phosphate in the cytosol. isohexadecanoyl-Diacylglycerol kinase (EC 2.7.1.107), encoded by 47715_._153_._peg_._2445.
- CTP + 1,2-diisohexadecanoyl-sn-glycerol 3-phosphate <-> PPi + H+ + CDP-1,2-diisohexadecanoylglycerol in the cytosol. isohexadecanoyl-phosphatidate cytidylyltransferase (EC 2.7.7.41), encoded by 47715_._153_._peg_._930.
- 24 ATP + 24 D-Alanine + Palmitoyllipoteichoic acid (n=24), linked, unsubstituted -> 24 PPi + 24 AMP + 48 H+ + Palmitoyllipoteichoic acid (n=24), linked, D-alanine substituted in the cytosol. palmitoyl-lipoteichoic acid synthesis (n=24), unlinked, D-alanine substituted, encoded by 47715_._153_._peg_._1456.
- 24 ATP + 24 D-Alanine + Isohexadecanoyllipoteichoic acid (n=24), linked, unsubstituted -> 24 PPi + 24 AMP + 48 H+ + Isohexadecanoyllipoteichoic acid (n=24), linked, D-alanine substituted in the cytosol. isohexadecanoyl-lipoteichoic acid synthesis (n=24), unlinked, D-alanine substituted, encoded by 47715_._153_._peg_._1456.
- H2O + H+ + Sepiapterin <-> NH3 + Xanthopterin-B2 in the cytosol. Sepiapterin aminohydrolase (EC 3.5.4.24), encoded by 47715_._153_._peg_._419.
- ATP + CoA + hexadecenoate -> PPi + AMP + Hexadecenoyl-CoA in the cytosol. fatty-acid--CoA ligase (hexadecenoate), peroxisomal, encoded by 47715_._153_._peg_._1679.
- 5 H2O + Dextrin -> 6 D-Glucose in the cytosol. Maltodextrin glucosidase (dextrin), encoded by 47715_._153_._peg_._309.
- 24 UDP-glucose + Anteisopentadecanoyllipoteichoic acid (n=24), linked, unsubstituted <-> 24 UDP + Anteisopentadecanoyllipoteichoic acid (n=24), linked, glucose substituted in the cytosol. anteisopentadecanoyl-lipoteichoic acid synthesis (n=24), linked, glucose substituted (EC 2.4.1.52), encoded by 47715_._153_._peg_._246 or 47715_._153_._peg_._247 or 47715_._153_._peg_._87 or 47715_._153_._peg_._88.
- UDP-glucosamine <-> UDP-galactosamine in the cytosol. UDPglucosamine 4-epimerase (EC 5.1.3.16), encoded by 47715_._153_._peg_._1646 or 47715_._153_._peg_._2765.
- H2O + Arbutin-6P <-> D-glucose-6-phosphate + Quinol in the cytosol. Arbutin 6-phosphate glucohydrolase (EC 3.2.1.86), encoded by 47715_._153_._peg_._1135 or 47715_._153_._peg_._1439 or 47715_._153_._peg_._1829.
- H2O + Salicin-6P -> D-glucose-6-phosphate + Saligenin in the cytosol. 6-phospho-beta-glucosidase, encoded by 47715_._153_._peg_._1135 or 47715_._153_._peg_._1439 or 47715_._153_._peg_._1829.
- ATP + Phycite <-> ADP + D-Erythritol 4-phosphate in the cytosol. ATP:erythritol 4-phosphotransferase (EC 2.7.1.27), encoded by 47715_._153_._peg_._279 or 47715_._153_._peg_._2798.
- hexadecanoyl-acp + Malonyl-acyl-carrierprotein- -> CO2 + ACP + 3-Oxooctodecanoyl-ACP in the cytosol. 3-Oxooctodecanoyl-ACP:malonyl-[acyl-carrier-protein] C-acyltransferase (decarboxylating) (EC 2.3.1.0), encoded by 47715_._153_._peg_._602 and 47715_._153_._peg_._607.
- H2O + 5-Hydroxyisourate -> CO2 + H+ + (R)-Allantoin in the cytosol. rxn04132, no gene assigned.
- L-Lactate + Menaquinone 8 -> Pyruvate + Menaquinol 8 in the cytosol. L-Lactate dehydrogenase (menaquinone) (EC 1.1.2.3), encoded by 47715_._153_._peg_._1879 or 47715_._153_._peg_._1967 or 47715_._153_._peg_._2128 or 47715_._153_._peg_._907.
- ATP + Viomycin <-> ADP + H+ + O-Phosphoviomycin in the cytosol. ATP:viomycin O-phosphotransferase (EC 2.7.1.103), encoded by 47715_._153_._peg_._2445.
- ATP + 1,2-Dianteisopentadecanoyl-sn-glycerol <-> ADP + 1,2-dianteisopentadecanoyl-sn-glycerol 3-phosphate in the cytosol. anteisopentadecanoyl-Diacylglycerol kinase (EC 2.7.1.107), encoded by 47715_._153_._peg_._2445.
- CTP + 1,2-dianteisopentadecanoyl-sn-glycerol 3-phosphate <-> PPi + H+ + CDP-1,2-dianteisopentadecanoylglycerol in the cytosol. anteisopentadecanoyl-phosphatidate cytidylyltransferase (EC 2.7.7.41), encoded by 47715_._153_._peg_._930.
- 24 ATP + 24 D-Alanine + Anteisopentadecanoyllipoteichoic acid (n=24), linked, unsubstituted -> 24 PPi + 24 AMP + 47 H+ + Anteisopentadecanoyllipoteichoic acid (n=24), linked, D-alanine substituted in the cytosol. anteisopentadecanoyl-lipoteichoic acid synthesis (n=24), unlinked, D-alanine substituted, encoded by 47715_._153_._peg_._1456.
- ATP + Protein histidine <-> ADP + H+ + Protein N-pros-phosphohistidine in the cytosol. ATP:protein-L-histidine N(pi)-phosphotransferase (EC 2.7.13.1), encoded by 47715_._153_._peg_._1106 or 47715_._153_._peg_._1431.
- L-Serine + Selenohomocysteine <-> H2O + Selenocystathionine in the cytosol. L-Serine hydro-lyase (adding homocysteine) (EC 4.2.1.22), encoded by 47715_._153_._peg_._2739.
- ATP + CoA + fa1 -> PPi + AMP + fa1coa in the cytosol. FACOAL140(ISO) (EC 6.2.1.3), encoded by 47715_._153_._peg_._1679.
- 24 UDP-glucose + Isotetradecanoyllipoteichoic acid (n=24), linked, unsubstituted <-> 24 UDP + Isotetradecanoyllipoteichoic acid (n=24), linked, glucose substituted in the cytosol. isotetradecanoyl-lipoteichoic acid synthesis (n=24), linked, glucose substituted (EC 2.4.1.52), encoded by 47715_._153_._peg_._246 or 47715_._153_._peg_._247 or 47715_._153_._peg_._87 or 47715_._153_._peg_._88.
- CMP-N-acetylneuraminate + GM2 <-> CMP + H+ + GD2 in the cytosol. rxn06750 (EC 2.4.99.8), encoded by 47715_._153_._peg_._724.
- Isopentenyldiphosphate + pendp -> PPi + H+ + all-trans-Hexaprenyl diphosphate in the cytosol. PPTT (EC 2.5.1.-, 2.5.1.33), encoded by (47715_._153_._peg_._1430 or 47715_._153_._peg_._1591) or 47715_._153_._peg_._1592.
- Isopentenyldiphosphate + all-trans-Hexaprenyl diphosphate -> PPi + H+ + all-trans-Heptaprenyl diphosphate in the cytosol. trans-hexaprenyltranstransferase (EC 2.5.1.-, 2.5.1.30), encoded by (47715_._153_._peg_._1430 or 47715_._153_._peg_._1591) and 47715_._153_._peg_._1592.
- Isopentenyldiphosphate + all-trans-Heptaprenyl diphosphate -> PPi + H+ + Farnesylfarnesylgeraniol in the cytosol. rxn12008 (EC 2.5.1.-), no gene assigned.
- Protein serine <-> [Protein]-D-serine in the cytosol. [Protein]-L-serine epimerase (EC 5.1.1.16), encoded by 47715_._153_._peg_._1454.
- ATP + CoA + fa11 -> PPi + AMP + fa11coa in the cytosol. FACOAL170(ISO) (EC 6.2.1.3), encoded by 47715_._153_._peg_._1679.
- CMP-N-acetylneuraminate + alpha-N-Acetylneuraminyl-2,3-beta-D-galactosyl-R <-> CMP + H+ + alpha-N-Acetylneuraminyl-2,8-alpha-N-acetylneuraminyl-2,3-beta-D- galactosyl-R in the cytosol. CMP-N-acetylneuraminate:alpha-N-acetylneuraminyl-2,3-beta-D-galactoside alpha-2,8-N-acetylneuraminyltransferase (EC 2.4.99.8), encoded by 47715_._153_._peg_._724.
- H2O + S-Methyl-3-phospho-1-thio-D-glycerate <-> Phosphate + H+ + S-Methyl-1-thio-D-glycerate in the cytosol. S-Methyl-3-phospho-1-thio-D-glycerate phosphohydrolase (EC 3.1.3.14), encoded by 47715_._153_._peg_._2358.
- 24 UDP-glucose + Isohexadecanoyllipoteichoic acid (n=24), linked, unsubstituted <-> 24 UDP + Isohexadecanoyllipoteichoic acid (n=24), linked, glucose substituted in the cytosol. isohexadecanoyl-lipoteichoic acid synthesis (n=24), linked, glucose substituted (EC 2.4.1.52), encoded by 47715_._153_._peg_._246 or 47715_._153_._peg_._247 or 47715_._153_._peg_._87 or 47715_._153_._peg_._88.
- 3-Lysolecithin <-> 2-Lysolecithin in the cytosol. Lysolecithin 2,3-acylmutase (EC 5.4.1.1), encoded by 47715_._153_._peg_._104 or 47715_._153_._peg_._172.
- ATP + CoA + fa3 -> PPi + AMP + fa3coa in the cytosol. FACOAL150(ISO) (EC 6.2.1.3), encoded by 47715_._153_._peg_._1679.
- NADP + CoA + GSH <-> NADPH + CoA-glutathione in the cytosol. CoA,glutathione:NADP+ oxidoreductase (disulfide-forming) (EC 1.8.1.10), encoded by 47715_._153_._peg_._1122.
- NAD + Dihydrolipoamide <-> NADH + H+ + Lipoamide in the cytosol. Dihydrolipoamide:NAD+ oxidoreductase (EC 1.8.1.4), encoded by 47715_._153_._peg_._2129.
- 2-Oxoglutarate + H+ + Lipoamide <-> CO2 + S-Succinyldihydrolipoamide in the cytosol. 2-oxoglutarate:[dihydrolipoyllysine-residue succinyltransferase]-lipoyllysine 2-oxidoreductase (decarboxylating, acceptor-succinylating) (EC 1.2.4.2), encoded by 47715_._153_._peg_._444.
- ATP + 1,2-Diacyl-sn-glycerol didodecanoyl <-> ADP + 1,2-didodecanoyl-sn-glycerol 3-phosphate in the cytosol. diacylglycerol kinase (n-C12:0) (EC 2.7.1.107), encoded by 47715_._153_._peg_._2445.
- CTP + 1,2-didodecanoyl-sn-glycerol 3-phosphate <-> PPi + H+ + CDP-1,2-didodecanoylglycerol in the cytosol. CDP-diacylglycerol synthetase (n-C12:0) (EC 2.7.7.41), encoded by 47715_._153_._peg_._930.
- H2O + cellobiose 6-phoshate -> D-Glucose + D-glucose-6-phosphate in the cytosol. 6-phospho-beta-D-glucosyl-(1->4)-D-glucose 6-phosphoglucohydrolase (EC 3.2.1.86), encoded by (47715_._153_._peg_._1135 or 47715_._153_._peg_._1439 or 47715_._153_._peg_._1829) or (47715_._153_._peg_._1135 or 47715_._153_._peg_._1439 or 47715_._153_._peg_._1829).
- ATP + NH3 + Undecaprenyl-diphospho-N-acetylmuramoyl--N-acetylglucosamine-L-ala-D-glu-meso-2-6-diaminopimeloyl-D-ala-D-ala -> ADP + Phosphate + H+ + Undecaprenyl-diphospho-N-acetylmuramoyl-(N-acetylglucosamine)-L-alanyl-D-glutaminyl-meso-2,6-diaminopimeloyl-D-alanyl-D-alanine in the cytosol. Undecaprenyl-diphospho-N-acetylmuramoyl-(N-acetylglucosamine)- (EC 6.3.1.2), encoded by 47715_._153_._peg_._740.
- H2O + DKDI -> H+ + DKH in the cytosol. rxn03931 (EC 3.7.1.-), encoded by 47715_._153_._peg_._1370.
- ATP + DKH <-> ADP + H+ + DKHP in the cytosol. ATP:5-dehydro-2-deoxy-D-gluconate 6-phosphotransferase, encoded by 47715_._153_._peg_._1368 and 47715_._153_._peg_._1369.
- AMP + Triphosphate <-> ADP + PPi in the cytosol. adenylate kinase (Inorganic triphosphate), encoded by 47715_._153_._peg_._1221.
- H2O + 5-Hydroxyisourate -> CO2 + H+ + Allantoin in the cytosol. rxn04133, no gene assigned.
- H2O + Acetamide -> NH3 + Acetate in the cytosol. Acetamide amidohydrolase (EC 3.5.1.4), encoded by 47715_._153_._peg_._2468.
- Malonyl-acyl-carrierprotein- + 8-methyl-nonanoyl-ACP -> CO2 + ACP + 10-methyl-3-oxo-undecanoyl-ACP in the cytosol. 8-methyl-nonanoyl-ACP:malonyl-[acyl-carrier-protein] C-acyltransferase (decarboxylating) (EC 2.3.1.0), encoded by 47715_._153_._peg_._602 and 47715_._153_._peg_._607.
- H2O2 + trdrd -> 2 H2O + trdox in the cytosol. hydrogen peroxide reductase (thioredoxin) (EC 1.11.1.-), encoded by Thioredoxin or Thioredoxin.
- ATP + 1,2-Diisotetradecanoyl-sn-glycerol <-> ADP + 1,2-diisotetradecanoyl-sn-glycerol 3-phosphate in the cytosol. isotetradecanoyl-Diacylglycerol kinase (EC 2.7.1.107), encoded by 47715_._153_._peg_._2445.
- CTP + 1,2-diisotetradecanoyl-sn-glycerol 3-phosphate <-> PPi + H+ + CDP-1,2-diisotetradecanoylglycerol in the cytosol. isotetradecanoyl-phosphatidate cytidylyltransferase (EC 2.7.7.41), encoded by 47715_._153_._peg_._930.
- S-Alkyl-L-cysteine S-oxide <-> Dehydroalanine + Alkyl sulfenate in the cytosol. S-Alkyl-L-cysteine S-oxide alkyl-sulfenate-lyase (EC 4.4.1.4), encoded by 47715_._153_._peg_._542.
- ATP + CoA + octadecenoate -> PPi + AMP + Octadecenoyl-CoA in the cytosol. fatty-acid--CoA ligase (octadecenoate), encoded by 47715_._153_._peg_._1679.
- ATP + 1,2-Diacyl-sn-glycerol ditetradecanoyl <-> ADP + 1,2-ditetradecanoyl-sn-glycerol 3-phosphate in the cytosol. diacylglycerol kinase (n-C14:0) (EC 2.7.1.107), encoded by 47715_._153_._peg_._2445.
- CTP + 1,2-ditetradecanoyl-sn-glycerol 3-phosphate <-> PPi + H+ + CDP-1,2-ditetradecanoylglycerol in the cytosol. CDP-diacylglycerol synthetase (n-C14:0) (EC 2.7.7.41), encoded by 47715_._153_._peg_._930.
- 2-Dehydropantoate <-> Formaldehyde + 3-Methyl-2-oxobutanoate in the cytosol. 2-dehydropantoate formaldehyde-lyase (3-methyl-2-oxobutanoate-forming) (EC 2.1.2.11, 4.1.2.12), encoded by 47715_._153_._peg_._2673.
- NAD + Formaldehyde + Mycothiol <-> NADH + H+ + S-Formylmycothiol in the cytosol. formaldehyde:NAD+ oxidoreductase (mycothiol-formylating) (EC 1.2.1.-, 1.2.1.66), encoded by 47715_._153_._peg_._375.
- Malonyl-acyl-carrierprotein- + 10-methyl-undecanoyl-ACP -> CO2 + ACP + 12-methyl-3-oxo-tridecanoyl-ACP in the cytosol. 10-methyl-undecanoyl-ACP:malonyl-[acyl-carrier-protein] C-acyltransferase (decarboxylating) (EC 2.3.1.0), encoded by 47715_._153_._peg_._602 and 47715_._153_._peg_._607.
- ATP + 1,2-Diacyl-sn-glycerol dihexadec-9-enoyl <-> ADP + 1,2-dihexadec-9-enoyl-sn-glycerol 3-phosphate in the cytosol. diacylglycerol kinase (n-C16:1) (EC 2.7.1.107), encoded by 47715_._153_._peg_._2445.
- CTP + 1,2-dihexadec-9-enoyl-sn-glycerol 3-phosphate <-> PPi + H+ + CDP-1,2-dihexadec-9-enoylglycerol in the cytosol. CDP-diacylglycerol synthetase (n-C16:1) (EC 2.7.7.41), encoded by 47715_._153_._peg_._930.
- H2O + 30 UDP-glucose + 30 UDP-N-acetyl-D-galactosamine -> 30 UDP + 30 H+ + 30 UMP + tcam in the cytosol. TECA4S, no gene assigned.
- UDP-glucose + 1,2-Dianteisoheptadecanoyl-sn-glycerol -> UDP + Monoglucosyl-1,2 dianteisoheptadecanoylglycerol in the cytosol. anteisoheptadecanoyl-UDP-glucosyltransferase (monoglucosyl), no gene assigned.
- UDP-glucose + Monoglucosyl-1,2 dianteisoheptadecanoylglycerol -> UDP + Diglucosyl-1,2 dianteisoheptadecanoylglycerol in the cytosol. anteisoheptadecanoyl-UDP-glucosyltransferase (diglucosyl), no gene assigned.
- 24 CDPglycerol + Diglucosyl-1,2 dianteisoheptadecanoylglycerol -> 24 CMP + 24 H+ + Anteisoheptadecanoyllipoteichoic acid (n=24), linked, unsubstituted in the cytosol. anteisoheptadecanoyl-lipoteichoic acid synthesis (n=24), linked, unsubstituted (EC 2.7.8.12), no gene assigned.
- 24 UDP-glucose + Anteisoheptadecanoyllipoteichoic acid (n=24), linked, unsubstituted <-> 24 UDP + Anteisoheptadecanoyllipoteichoic acid (n=24), linked, glucose substituted in the cytosol. anteisoheptadecanoyl-lipoteichoic acid synthesis (n=24), linked, glucose substituted (EC 2.4.1.52), encoded by 47715_._153_._peg_._246 or 47715_._153_._peg_._247 or 47715_._153_._peg_._87 or 47715_._153_._peg_._88.
- 24 ATP + 24 D-Alanine + Anteisoheptadecanoyllipoteichoic acid (n=24), linked, unsubstituted -> 24 PPi + 24 AMP + 48 H+ + Anteisoheptadecanoyllipoteichoic acid (n=24), linked, D-alanine substituted in the cytosol. anteisoheptadecanoyl-lipoteichoic acid synthesis (n=24), unlinked, D-alanine substituted, encoded by 47715_._153_._peg_._1456.
- 24 UDP-N-acetylglucosamine + Anteisoheptadecanoyllipoteichoic acid (n=24), linked, unsubstituted -> 24 UDP + Anteisoheptadecanoyllipoteichoic acid (n=24), linked, N-acetyl-D-glucosamine in the cytosol. anteisoheptadecanoyl-lipoteichoic acid synthesis (n=24), linked, N-acetylglucosamine substituted (EC 2.7.8.-), no gene assigned.
- H+ + Glycerophosphoethanolamine + ocdca -> H2O + 2-Acyl-sn-glycero-3-phosphoethanolamine (n-C18:0) in the cytosol. Lysophospholipase L2 (2-acylglycerophosphoethanolamine, n-C18:0) (EC 3.1.1.5), no gene assigned.
- H+ + ocdca + 2-Acyl-sn-glycero-3-phosphoethanolamine (n-C18:0) -> H2O + phosphatidylethanolamine dioctadecanoyl in the cytosol. Phospholipase A1 (phosphatidylethanolamine, n-C18:0) (periplasm) (EC 3.1.1.32), no gene assigned.
- H2O + Adenosine 3-5-bisphosphate -> Phosphate + AMP in the cytosol. Adenosine 3',5'-bisphosphate 3'-phosphohydrolase (EC 3.1.3.7), no gene assigned.
- 45 CDPglycerol + N-Acetyl-beta-D-mannosaminyl-1,4-N-acetyl-D- glucosaminyldiphosphoundecaprenol -> 45 CMP + 45 H+ + Prenol-45n teichoic acid in the cytosol. CDP-glycerol:poly(glycerophosphate) glycerophosphotransferase (EC 2.7.8.12), no gene assigned.
- 45 UDP-glucose + Prenol-45n teichoic acid <-> 45 UDP + Prenol-45n teichoic acid-glucose substituted in the cytosol. Poly(glycerol-phosphate) alpha-glucosyltransferase (EC 2.4.1.52), encoded by 47715_._153_._peg_._246 or 47715_._153_._peg_._247 or 47715_._153_._peg_._87 or 47715_._153_._peg_._88.
- 45 ATP + 45 D-Alanine + Prenol-45n teichoic acid -> 45 PPi + 45 AMP + 90 H+ + Prenol-45n teichoic acid-alanine substituted in the cytosol. D-alanine-poly(phosphoribitol) ligase (EC 6.1.1.13), encoded by 47715_._153_._peg_._1456 and 47715_._153_._peg_._1458 and 47715_._153_._peg_._1459.
- UDP-glucose + 1,2-Diisoheptadecanoyl-sn-glycerol -> UDP + Monoglucosyl-1,2 diisoheptadecanoylglycerol in the cytosol. isoheptadecanoyl-UDP-glucosyltransferase (monoglucosyl), no gene assigned.
- UDP-glucose + Monoglucosyl-1,2 diisoheptadecanoylglycerol -> UDP + Diglucosyl-1,2 diisoheptadecanoylglycerol in the cytosol. isoheptadecanoyl-UDP-glucosyltransferase (diglucosyl), no gene assigned.
- 24 CDPglycerol + Diglucosyl-1,2 diisoheptadecanoylglycerol -> 24 CMP + 24 H+ + Isoheptadecanoyllipoteichoic acid (n=24), linked, unsubstituted in the cytosol. isoheptadecanoyl-lipoteichoic acid synthesis (n=24), linked, unsubstituted (EC 2.7.8.12), no gene assigned.
- 24 UDP-glucose + Isoheptadecanoyllipoteichoic acid (n=24), linked, unsubstituted <-> 24 UDP + Isoheptadecanoyllipoteichoic acid (n=24), linked, glucose substituted in the cytosol. isoheptadecanoyl-lipoteichoic acid synthesis (n=24), linked, glucose substituted (EC 2.4.1.52), encoded by 47715_._153_._peg_._246 or 47715_._153_._peg_._247 or 47715_._153_._peg_._87 or 47715_._153_._peg_._88.
- 24 ATP + 24 D-Alanine + Isoheptadecanoyllipoteichoic acid (n=24), linked, unsubstituted -> 24 PPi + 24 AMP + 48 H+ + Isoheptadecanoyllipoteichoic acid (n=24), linked, D-alanine substituted in the cytosol. isoheptadecanoyl-lipoteichoic acid synthesis (n=24), unlinked, D-alanine substituted, encoded by 47715_._153_._peg_._1456.
- 24 UDP-N-acetylglucosamine + Isoheptadecanoyllipoteichoic acid (n=24), linked, unsubstituted -> 24 UDP + Isoheptadecanoyllipoteichoic acid (n=24), linked, N-acetyl-D-glucosamine in the cytosol. isoheptadecanoyl-lipoteichoic acid synthesis (n=24), linked, N-acetylglucosamine substituted (EC 2.7.8.-), no gene assigned.
- H+ + ocdca + Glycerophosphoglycerol -> H2O + 2-Acyl-sn-glycero-3-phosphoglycerol octadecanoyl in the cytosol. Lysophospholipase L2 (2-acylglycerophosphoglycerol, n-C18:0) (EC 3.1.1.5), no gene assigned.
- H+ + ocdca + 2-Acyl-sn-glycero-3-phosphoglycerol octadecanoyl -> H2O + Phosphatidylglycerol dioctadecanoyl in the cytosol. Phospholipase A1 (phosphatidylglycerol, n-C18:0) (periplasm) (EC 3.1.1.32), no gene assigned.
- 2 Phosphatidylglycerol dioctadecanoyl -> Glycerol + Stearoylcardiolipin (B. subtilis) in the cytosol. stearoyl-cardiolipin synthase, no gene assigned.
- O2 + 2 2-Octaprenylphenol -> 2 2-Octaprenyl-6-hydroxyphenol in the cytosol. 2-octaprenylphenol hydroxylase, no gene assigned.
- O2 + 2-Octaprenyl-6-methoxyphenol -> H2O + 2-Octaprenyl-6-methoxy-1,4-benzoquinone in the cytosol. 2-octaprenyl-6-methoxyphenol hydroxylase, no gene assigned.
- 2 H2O + 2 Tiglyl-CoA -> O2 + 2 2-Methylbutyryl-CoA in the cytosol. (S)-2-methylbutanoyl-CoA:oxygen 2,3-oxidoreductase (EC 1.3.99.2), no gene assigned.
- UDP-glucose + 1,2-Diacyl-sn-glycerol dioctadecanoyl -> UDP + Monoglucosyl-1,2 distearoylglycerol in the cytosol. stearoyl-UDP-glucosyltransferase (monoglucosyl), no gene assigned.
- UDP-glucose + Monoglucosyl-1,2 distearoylglycerol -> UDP + Diglucosyl-1,2 distearoylglycerol in the cytosol. stearoyl-UDP-glucosyltransferase (diglucosyl), no gene assigned.
- 24 CDPglycerol + Diglucosyl-1,2 distearoylglycerol -> 24 CMP + 24 H+ + Stearoyllipoteichoic acid (n=24), linked, unsubstituted in the cytosol. stearoyl-lipoteichoic acid synthesis (n=24), linked, unsubstituted (EC 2.7.8.12), no gene assigned.
- 24 UDP-glucose + Stearoyllipoteichoic acid (n=24), linked, unsubstituted <-> 24 UDP + Stearoyllipoteichoic acid (n=24), linked, glucose substituted in the cytosol. stearoyl-lipoteichoic acid synthesis (n=24), linked, glucose substituted (EC 2.4.1.52), encoded by 47715_._153_._peg_._246 or 47715_._153_._peg_._247 or 47715_._153_._peg_._87 or 47715_._153_._peg_._88.
- 24 ATP + 24 D-Alanine + Stearoyllipoteichoic acid (n=24), linked, unsubstituted -> 24 PPi + 24 AMP + 48 H+ + Stearoyllipoteichoic acid (n=24), linked, D-alanine substituted in the cytosol. stearoyl-lipoteichoic acid synthesis (n=24), unlinked, D-alanine substituted, encoded by 47715_._153_._peg_._1456.
- 24 UDP-N-acetylglucosamine + Stearoyllipoteichoic acid (n=24), linked, unsubstituted -> 24 UDP + Stearoyllipoteichoic acid (n=24), linked, N-acetyl-D-glucosamine in the cytosol. stearoyl-lipoteichoic acid synthesis (n=24), linked, N-acetylglucosamine substituted (EC 2.7.8.-), no gene assigned.
- L-Serine + Homocysteine <-> H2O + Cystathionine in the cytosol. L-Serine hydro-lyase (adding homocysteine) (EC 4.2.1.22), encoded by 47715_._153_._peg_._2739 or 47715_._153_._peg_._2739.
- H2O + Cystathionine -> NH3 + Pyruvate + Homocysteine in the cytosol. Cystathionine L-homocysteine-lyase (deaminating) (EC 4.4.1.8), encoded by 47715_._153_._peg_._542.
- S-Adenosyl-L-methionine + Tetrahydropteroyltri-L-glutamate -> S-Adenosyl-homocysteine + H+ + 5-Methyltetrahydropteroyltri-L-glutamate in the cytosol. Methyltransferase (EC 2.1.1.-), encoded by 47715_._153_._peg_._2428.
- S-Adenosyl-homocysteine + H+ + Menaquinone 7 -> S-Adenosyl-L-methionine + 2dmmq7 in the cytosol. S-adenosylmethione:2-demthylmenaquinone methyltransferase (menaquinone 7), no gene assigned.
- NADH + CO2 + PPi + H+ + 2dmmq7 -> NAD + 1-4-Dihydroxy-2-naphthoate + all-trans-Heptaprenyl diphosphate in the cytosol. 1,4-dihydroxy-2-naphthoate octaprenyltransferase, no gene assigned.
- ATP + H2CO3 + Holo-[carboxylase] <-> ADP + Phosphate + H+ + Carboxybiotin-carboxyl-carrier protein in the cytosol. biotin-carboxyl-carrier-protein:carbon-dioxide ligase (ADP-forming) (EC 6.3.4.14), encoded by 47715_._153_._peg_._599 and 47715_._153_._peg_._601.
- Acetyl-CoA + Carboxybiotin-carboxyl-carrier protein -> Malonyl-CoA + Holo-[carboxylase] in the cytosol. Acetyl-CoA:carbon-dioxide ligase (ADP-forming) (EC 6.4.1.2), encoded by 47715_._153_._peg_._597 and 47715_._153_._peg_._598.
- ADPglucose + glycogen(n-1) <-> ADP + Glycogen in the cytosol. glycogen synthase (ADPGlc) (EC 2.4.1.21), encoded by 47715_._153_._peg_._2199.
- Phosphate + Glycogen <-> Glucose-1-phosphate + glycogen(n-1) in the cytosol. 1,4-alpha-glucan-branching enzyme, encoded by 47715_._153_._peg_._2200.